D-Glutamine and D-glutamate metabolism in secondary endosymbiont of Ctenarytaina eucalypti
Subsystem of Path2Models BMID000000142414, a genome-scale metabolic model of secondary endosymbiont of Ctenarytaina eucalypti. It holds 2 reactions and 2 genes.
The model assigns no subsystems; reactions are grouped by the KEGG pathway of their KEGG reaction, so a group may be only a fragment of its pathway. Arrows are two-way because the pipeline did not curate directions.

1. UDP-N-acetylmuramoyl-L-alanine:D-glutamate ligase(ADP-forming), EC 6.3.2.9
   H(+) + ADP + phosphate + UDP-N-acetylmuramoyl-L-alanyl-D-glutamate(4-) <-> UDP-N-acetylmuramoyl-L-alaninate(3-) + ATP + D-glutamate  (intracellular)
   Genes: A359_03570

2. UDP-N-acetylmuramate:L-alanine ligase (ADP-forming), EC 6.3.2.8
   H(+) + UDP-N-acetylmuramoyl-L-alaninate(3-) + ADP + phosphate <-> ATP + L-alanine zwitterion + UDP-N-acetyl-alpha-D-muramate  (intracellular)
   Genes: A359_03550